A KEGG organism pathway
Organism: Providencia rettgeri (Prokaryotes > Bacteria > Enterobacteria > Providencia) (part 6 of 9)
Projected from a reference pathway through KEGG orthologs, so not all of it need apply to this organism.

## Further reactions
* 3-Hydroxypropionyl-CoA <=> Propenoyl-CoA. 3-Hydroxypropionyl-CoA <=> Propenoyl-CoA + H2O (R03045, EC 4.2.1.17). Catalysed by enoyl-CoA hydratase: paaF; 3-hydroxyacyl-CoA dehydrogenase / enoyl-CoA hydratase / 3-hydroxybutyryl-CoA epimerase: fadJ; 3-hydroxyacyl-CoA dehydrogenase / enoyl-CoA hydratase / 3-hydroxybutyryl-CoA epimerase / enoyl-CoA isomerase: fadB.
* Propenoyl-CoA <=> Propanoyl-CoA. Propanoyl-CoA + NADP+ <=> Propenoyl-CoA + NADPH + H+ (R00919, EC 1.3.1.-). Catalysed by acrylyl-CoA reductase (NADPH): acuI (RB151_037750).
* Propanoyl-CoA <=> (S)-Methylmalonyl-CoA. ATP + Propanoyl-CoA + HCO3- <=> ADP + Orthophosphate + (S)-Methylmalonyl-CoA (R01859, EC 6.4.1.3). Catalysed by acetyl-CoA/propionyl-CoA/long-chain acyl-CoA carboxylase, biotin carboxylase, biotin carboxyl carrier protein: accC_1.
* Acetaldehyde <=> Acetyl-CoA. Acetaldehyde + CoA + NAD+ <=> Acetyl-CoA + NADH + H+ (R00228, EC 1.2.1.10). Catalysed by acetaldehyde dehydrogenase (acetylating): adhE_4 (RB151_038890); acetaldehyde dehydrogenase / alcohol dehydrogenase: adhE_1 (RB151_023650), adhE_2 (RB151_023660).
* 3-Oxo-OPC8-CoA <=> OPC6-CoA. OPC6-CoA + Acetyl-CoA <=> CoA + 3-Oxo-OPC8-CoA (R07891, EC 2.3.1.16). Catalysed by acetyl-CoA acyltransferase: fadA, fadI.
* 3-Oxo-OPC6-CoA <=> OPC4-CoA. OPC4-CoA + Acetyl-CoA <=> CoA + 3-Oxo-OPC6-CoA (R07895, EC 2.3.1.16). Catalysed by acetyl-CoA acyltransferase: fadA, fadI.
* 3-Oxo-OPC4-CoA <=> (+)-7-Isojasmonic acid CoA. (+)-7-Isojasmonic acid CoA + Acetyl-CoA <=> CoA + 3-Oxo-OPC4-CoA (R07899, EC 2.3.1.16). Catalysed by acetyl-CoA acyltransferase: fadA, fadI.
* 2-Oxoglutarate <=> L-Glutamate. L-Glutamate + NADP+ + H2O <=> 2-Oxoglutarate + Ammonia + NADPH + H+ (R00248, EC 1.4.1.13, 1.4.1.4). Catalysed by glutamate dehydrogenase (NADP+): gdhA (RB151_001270); glutamate synthase (NADPH) small chain: gltD (RB151_037320).
* 5'-Methylthioadenosine <=> 5-Methylthio-D-ribose. 5'-Methylthioadenosine + H2O <=> Adenine + 5-Methylthio-D-ribose (R01401, EC 3.2.2.9). Catalysed by adenosylhomocysteine nucleosidase: mtnN.
* 5-Methylthio-D-ribose <=> S-Methyl-5-thio-D-ribose 1-phosphate. ATP + 5-Methylthio-D-ribose <=> ADP + S-Methyl-5-thio-D-ribose 1-phosphate (R04143, EC 2.7.1.100). Catalysed by 5-methylthioribose kinase: mtnK (RB151_040110).
* 5'-Methylthioadenosine <=> S-Methyl-5-thio-D-ribose 1-phosphate. 5'-Methylthioadenosine + Orthophosphate <=> Adenine + S-Methyl-5-thio-D-ribose 1-phosphate (R01402, EC 2.4.2.28). Catalysed by purine-nucleoside/S-methyl-5'-thioadenosine phosphorylase / adenosine deaminase: yfiH.
* S-Methyl-5-thio-D-ribose 1-phosphate <=> S-Methyl-5-thio-D-ribulose 1-phosphate (R04420, EC 5.3.1.23). Catalysed by methylthioribose-1-phosphate isomerase: mtnA (RB151_040100).
* 4-Methylthio-2-oxobutanoic acid <=> L-Methionine. 4-Methylthio-2-oxobutanoic acid + L-Glutamate <=> L-Methionine + 2-Oxoglutarate (R07396, EC 2.6.1.57). Catalysed by aromatic-amino-acid transaminase: tyrB.
* trans-Anhydromevalonate 5-phosphate <=> Isopentenyl phosphate. trans-Anhydromevalonate 5-phosphate <=> Isopentenyl phosphate + CO2 (R12895, EC 4.1.1.126). Catalysed by flavin prenyltransferase: ubiX.
* 5-Oxopentanoate <=> Glutarate. 5-Oxopentanoate + NAD+ + H2O <=> Glutarate + NADH + H+ (R02401, EC 1.2.1.20). Catalysed by succinate-semialdehyde dehydrogenase / glutarate-semialdehyde dehydrogenase: gabD1, gabD, davD.
* L-Lysine <=> D-Lysine (R00460, EC 5.1.1.10). Catalysed by amino-acid racemase: RB151_019980; amino-acid racemase: alr_2 (RB151_024240).
* (R)-2-Hydroxyglutarate <=> 2-Oxoglutarate (R13036, EC 1.1.-.-). Catalysed by (R)-2-hydroxyglutarate dehydrogenase: RB151_019390.
* Hydrogenobyrinate a,c diamide <=> Cob(II)yrinate a,c diamide. Hydrogenobyrinate a,c diamide + Cobalt ion + ATP + H2O <=> Cob(II)yrinate a,c diamide + Orthophosphate + ADP + H+ (R05227, EC 6.6.1.2). Catalysed by cobaltochelatase CobS: cobS_1 (RB151_016890), cobS_2 (RB151_018010).
* Hydroxypyruvate <=> D-Glycerate. D-Glycerate + NAD+ <=> Hydroxypyruvate + NADH + H+ (R01388, EC 1.1.1.81). Catalysed by glyoxylate/hydroxypyruvate/2-ketogluconate reductase: ghrB (RB151_039350); glyoxylate/hydroxypyruvate reductase: ghrA (RB151_020680).
* D-Glycerate <=> 2-Phospho-D-glycerate. D-Glycerate + ATP <=> 2-Phospho-D-glycerate + ADP (R08572, EC 2.7.1.165). Catalysed by glycerate 2-kinase: glxK (RB151_039720).
* 2-Phosphoglycolate <=> Glycolate. 2-Phosphoglycolate + H2O <=> Glycolate + Orthophosphate (R01334, EC 3.1.3.18). Catalysed by phosphoglycolate phosphatase: gph (RB151_000680).
* Hydroxypyruvate <=> D-Glycerate. D-Glycerate + NADP+ <=> Hydroxypyruvate + NADPH + H+ (R01392, EC 1.1.1.79, 1.1.1.81). Catalysed by glyoxylate/hydroxypyruvate/2-ketogluconate reductase: ghrB; glyoxylate/hydroxypyruvate reductase: ghrA.
* Uridine <=> alpha-D-Ribose 1-phosphate. Uridine + Orthophosphate <=> Uracil + alpha-D-Ribose 1-phosphate (R01876, EC 2.4.2.3). Catalysed by uridine phosphorylase: udp (RB151_005730).
* D-Ribulose 1-phosphate <=> Glycerone phosphate. D-Ribulose 1-phosphate <=> Glycerone phosphate + Glycolaldehyde (R12696, EC 4.1.2.17). Catalysed by L-fuculose-phosphate aldolase: fucA_2 (RB151_040090).
* D-Xylulose <=> D-Xylulose 5-phosphate. ATP + D-Xylulose <=> ADP + D-Xylulose 5-phosphate (R01639, EC 2.7.1.17). Catalysed by xylulokinase: xylB (RB151_018840).
* Cob(II)yrinate a,c diamide <=> Adenosyl cobyrinate a,c diamide. 2 ATP + 2 Cob(II)yrinate a,c diamide + [Reduced NADPH---hemoprotein reductase] <=> 2 Triphosphate + 2 Adenosyl cobyrinate a,c diamide + [Oxidized NADPH---hemoprotein reductase] (R12184, EC 2.5.1.17). Catalysed by cob(I)alamin adenosyltransferase: btuR (RB151_023340).
* trans-Cinnamate <=> cis-3-(3-Carboxyethenyl)-3,5-cyclohexadiene-1,2-diol. trans-Cinnamate + Oxygen + NADH + H+ <=> cis-3-(3-Carboxyethenyl)-3,5-cyclohexadiene-1,2-diol + NAD+ (R06783, EC 1.14.12.19). Catalysed by 3-phenylpropionate/trans-cinnamate dioxygenase ferredoxin reductase component: andAa (RB151_039990).
* Coproporphyrin III <=> Fe-coproporphyrin III. Fe-coproporphyrin III + 2 H+ <=> Coproporphyrin III + Fe2+ (R11329, EC 4.99.1.9). Catalysed by protoporphyrin/coproporphyrin ferrochelatase: hemH.
* L-Leucine <=> 4-Methyl-2-oxopentanoate. L-Leucine + 2-Oxoglutarate <=> 4-Methyl-2-oxopentanoate + L-Glutamate (R01090, EC 2.6.1.42). Catalysed by branched-chain amino acid aminotransferase: ilvE.
* D-Fructose 6-phosphate <=> D-Mannose 6-phosphate. D-Mannose 6-phosphate <=> D-Fructose 6-phosphate (R00772, EC 5.3.1.8). Catalysed by mannose-6-phosphate isomerase: manA (RB151_023000).
* Oxaloacetate <=> L-Aspartate. L-Aspartate + 2-Oxoglutarate <=> Oxaloacetate + L-Glutamate (R00355, EC 2.6.1.1). Catalysed by aspartate aminotransferase: aspC.
* Pyruvate <=> L-Alanine. L-Alanine + 2-Oxoglutarate <=> Pyruvate + L-Glutamate (R00258, EC 2.6.1.2). Catalysed by alanine-synthesizing transaminase: alaA (RB151_026740).
* N-Acetyl-L-citrulline <=> L-Citrulline. N-Acetyl-L-citrulline + H2O <=> Acetate + L-Citrulline (R09107, EC 3.5.1.16). Catalysed by acetylornithine deacetylase: argE.
* Anthraniloyl-CoA <=> 2-Methylquinolin-4-ol. Anthraniloyl-CoA + 2 Malonyl-CoA <=> 2-Methylquinolin-4-ol + 3 CO2 + 3 CoA (R12049, EC 2.3.1.-). Catalysed by acyl carrier protein: acpP_1 (RB151_002140), acpP_2 (RB151_022670), acpP_3 (RB151_025560).
* Indoleglycerol phosphate <=> Indole. Indoleglycerol phosphate <=> Indole + D-Glyceraldehyde 3-phosphate (R02340, EC 4.2.1.20). Catalysed by tryptophan synthase alpha chain: trpA; tryptophan synthase beta chain: trpB.
* L-2-Amino-6-oxoheptanedioate <=> meso-2,6-Diaminoheptanedioate. meso-2,6-Diaminoheptanedioate + NADP+ + H2O <=> L-2-Amino-6-oxoheptanedioate + Ammonia + NADPH + H+ (R02755, EC 1.4.1.16). Catalysed by diaminopimelate dehydrogenase: ddh (RB151_034360).
* Acetate <=> Acetyl-CoA. ATP + Acetate + CoA <=> AMP + Diphosphate + Acetyl-CoA (R00235, EC 6.2.1.1). Catalysed by acetyl-CoA synthetase: acs (RB151_000570).
* 5,10-Methylenetetrahydrofolate <=> 5-Methyltetrahydrofolate. 5-Methyltetrahydrofolate + NAD+ <=> 5,10-Methylenetetrahydrofolate + NADH + H+ (R07168, EC 1.5.1.54). Catalysed by methylenetetrahydrofolate reductase (NADH): metF (RB151_043140).
* Thiamin monophosphate <=> Thiamine. Thiamin monophosphate + H2O <=> Thiamine + Orthophosphate (R02135, EC 3.1.3.1, 3.1.3.100). Catalysed by alkaline phosphatase: phoA; ribosome biogenesis GTPase / thiamine phosphate phosphatase: rsgA (RB151_041720).
* 3-Ureidopropionate <=> beta-Alanine. 3-Ureidopropionate + H2O <=> beta-Alanine + CO2 + Ammonia (R00905, EC 3.5.1.6). Catalysed by beta-ureidopropionase / N-carbamoyl-L-amino-acid hydrolase: hyuC (RB151_018870).
* (R)-3-Ureidoisobutyrate <=> (R)-3-Amino-2-methylpropanoate. (R)-3-Ureidoisobutyrate + H2O <=> (R)-3-Amino-2-methylpropanoate + CO2 + Ammonia (R04666, EC 3.5.1.6). Catalysed by beta-ureidopropionase / N-carbamoyl-L-amino-acid hydrolase: hyuC.
* Urate <=> 5-Hydroxyisourate. Urate + NADH + H+ + Oxygen <=> 5-Hydroxyisourate + NAD+ + H2O (R09514, EC 1.14.13.113). Catalysed by FAD-dependent urate hydroxylase: RB151_027490.
* 5-Hydroxyisourate <=> 5-Hydroxy-2-oxo-4-ureido-2,5-dihydro-1H-imidazole-5-carboxylate. 5-Hydroxyisourate + H2O <=> 5-Hydroxy-2-oxo-4-ureido-2,5-dihydro-1H-imidazole-5-carboxylate (R06601, EC 3.5.2.17). Catalysed by 5-hydroxyisourate hydrolase: hiuH (RB151_P104548).
* Maleic acid <=> Fumarate (R01087, EC 5.2.1.1). Catalysed by maleate isomerase: maiA (RB151_005020).
* L-Threonine <=> 2-Oxobutanoate. L-Threonine <=> 2-Oxobutanoate + Ammonia (R00996, EC 4.3.1.19). Catalysed by threonine dehydratase: ilvA (RB151_042280).
* 7,8-Dihydroneopterin 3'-triphosphate <=> 6-Pyruvoyltetrahydropterin. 7,8-Dihydroneopterin 3'-triphosphate <=> 6-Pyruvoyltetrahydropterin + Triphosphate (R04286, EC 4.2.3.12). Catalysed by 6-pyruvoyltetrahydropterin/6-carboxytetrahydropterin synthase: queD.
* N-Acetyl-D-mannosamine <=> N-Acetyl-D-mannosamine 6-phosphate. ATP + N-Acetyl-D-mannosamine <=> ADP + N-Acetyl-D-mannosamine 6-phosphate (R02705, EC 2.7.1.60). Catalysed by N-acylmannosamine kinase: nanK (RB151_025100).
* Ammonia <=> L-Glutamine. ATP + L-Glutamate + Ammonia <=> ADP + Orthophosphate + L-Glutamine (R00253, EC 6.3.1.2). Catalysed by glutamine synthetase: glnA (RB151_003000).
* Very-long-chain acyl-CoA <=> Very-long-chain alpha-carboxyacyl-CoA. ATP + Very-long-chain acyl-CoA + HCO3- <=> ADP + Orthophosphate + Very-long-chain alpha-carboxyacyl-CoA (R13256, EC 6.4.1.-). Catalysed by acetyl-CoA/propionyl-CoA/long-chain acyl-CoA carboxylase, biotin carboxylase, biotin carboxyl carrier protein: accC_1.
* (2R)-3-Sulfolactate <=> 3-Sulfopyruvate. (2R)-3-Sulfolactate + NAD+ <=> 3-Sulfopyruvate + NADH + H+ (R07136, EC 1.1.1.37). Catalysed by malate dehydrogenase: mdh.
* 3-Oxopropanoate <=> Acetyl-CoA. 3-Oxopropanoate + CoA + NAD+ <=> Acetyl-CoA + CO2 + NADH + H+ (R00705, EC 1.2.1.18, 1.2.1.27). Catalysed by malonate-semialdehyde dehydrogenase (acetylating) / methylmalonate-semialdehyde dehydrogenase: mmsA (RB151_031090).
* 3-Oxopropanoate <=> Acetyl-CoA. 3-Oxopropanoate + CoA + NADP+ <=> Acetyl-CoA + CO2 + NADPH + H+ (R00706, EC 1.2.1.18). Catalysed by malonate-semialdehyde dehydrogenase (acetylating) / methylmalonate-semialdehyde dehydrogenase: mmsA.
* O-Phospho-L-homoserine <=> L-Threonine. O-Phospho-L-homoserine + H2O <=> L-Threonine + Orthophosphate (R01466, EC 4.2.3.1). Catalysed by threonine synthase: thrC (RB151_006590).
* Reduced FMN <=> FMN. Reduced FMN + NAD+ <=> FMN + NADH + H+ (R05705, EC 1.5.1.36, 1.5.1.41). Catalysed by flavin reductase (NADH): hpaC (RB151_008020); NAD(P)H-flavin reductase: fre_1 (RB151_005860).
* L-Serine <=> Pyruvate. L-Serine <=> Pyruvate + Ammonia (R00220, EC 4.3.1.17, 4.3.1.19). Catalysed by L-serine dehydratase: sdaB (RB151_012530), sdaA (RB151_024160); threonine dehydratase: ilvA.
* 8-Amino-7-(carboxyamino)nonanoate <=> Dethiobiotin. 8-Amino-7-(carboxyamino)nonanoate + ATP <=> Dethiobiotin + ADP + Orthophosphate (R12934, EC 6.3.3.3). Catalysed by dethiobiotin synthetase: bioD1_1, bioD1_2.
* Decaprenol phosphate + UDP-N-acetyl-D-glucosamine <=> GlcNAc-pyrophosphoryldecaprenol. UDP-N-acetyl-D-glucosamine + Decaprenol phosphate <=> UMP + GlcNAc-pyrophosphoryldecaprenol (R12075, EC 2.7.8.35). Catalysed by UDP-GlcNAc:undecaprenyl-phosphate/decaprenyl-phosphate GlcNAc-1-phosphate transferase: wecA (RB151_042200).
* 1D-myo-Inositol 3-phosphate <=> myo-Inositol. 1D-myo-Inositol 3-phosphate + H2O <=> myo-Inositol + Orthophosphate (R01187, EC 3.1.3.25). Catalysed by myo-inositol-1(or 4)-monophosphatase: suhB (RB151_028050).
* 6-Phospho-D-gluconate <=> 2-Dehydro-3-deoxy-6-phospho-D-gluconate. 6-Phospho-D-gluconate <=> 2-Dehydro-3-deoxy-6-phospho-D-gluconate + H2O (R02036, EC 4.2.1.12). Catalysed by phosphogluconate dehydratase: edd (RB151_004340).
* (S)-Malate <=> Pyruvate + CO2. (S)-Malate + NADP+ <=> Pyruvate + CO2 + NADPH + H+ (R00216, EC 1.1.1.40). Catalysed by malate dehydrogenase (oxaloacetate-decarboxylating)(NADP+): maeB (RB151_024400).
* sn-Glycerol 3-phosphate <=> 1-Acyl-sn-glycerol 3-phosphate. sn-Glycerol 3-phosphate + Acyl-CoA <=> 1-Acyl-sn-glycerol 3-phosphate + CoA (R00851, EC 2.3.1.15). Catalysed by glycerol-3-phosphate O-acyltransferase: plsB (RB151_004460).
* 1-Acyl-sn-glycerol 3-phosphate <=> Phosphatidate. Phosphatidate + CoA <=> 1-Acyl-sn-glycerol 3-phosphate + Acyl-CoA (R02241, EC 2.3.1.51). Catalysed by 1-acyl-sn-glycerol-3-phosphate acyltransferase: plsC (RB151_036050).
* (S)-1-Pyrroline-5-carboxylate <=> L-Proline. L-Proline + NAD+ <=> (S)-1-Pyrroline-5-carboxylate + NADH + H+ (R01248, EC 1.5.1.2). Catalysed by pyrroline-5-carboxylate reductase: proC.
* 1,6-Anhydro-N-acetyl-beta-muramate <=> N-Acetylmuramic acid 6-phosphate. ATP + 1,6-Anhydro-N-acetyl-beta-muramate + H2O <=> ADP + N-Acetylmuramic acid 6-phosphate (R12755, EC 2.7.1.170). Catalysed by anhydro-N-acetylmuramic acid kinase: anmK (RB151_019670).
* Prephenate <=> L-Arogenate. Oxaloacetate + L-Arogenate <=> L-Aspartate + Prephenate (R01731, EC 2.6.1.57). Catalysed by aromatic-amino-acid transaminase: tyrB.
* L-Ornithine <=> D-Ornithine (R00672, EC 5.1.1.10). Catalysed by amino-acid racemase: RB151_019980; amino-acid racemase: alr_2.
* L-Arogenate <=> L-Phenylalanine. L-Arogenate <=> L-Phenylalanine + H2O + CO2 (R00691, EC 4.2.1.51). Catalysed by chorismate mutase / prephenate dehydratase: pheA.
* N-Acetyl-D-glucosamine <=> N-Acetyl-D-glucosamine 6-phosphate. ATP + N-Acetyl-D-glucosamine <=> ADP + N-Acetyl-D-glucosamine 6-phosphate (R01201, EC 2.7.1.59). Catalysed by N-acetylglucosamine kinase: nagK (RB151_000110).
* L-Ornithine <=> Putrescine. L-Ornithine <=> Putrescine + CO2 (R00670, EC 4.1.1.17). Catalysed by ornithine decarboxylase: speF (RB151_005300).
* D-Glucose 1-phosphate <=> D-Glucose 6-phosphate (R08639, EC 5.4.2.2). Catalysed by phosphoglucomutase: pgm.
* UDP-glucuronate <=> UDP-D-galacturonate (R01385, EC 5.1.3.6). Catalysed by UDP-glucuronate 4-epimerase: RB151_009270, RB151_044540.
* Hexadecanoic acid <=> Palmitoyl-CoA. ATP + Hexadecanoic acid + CoA <=> AMP + Palmitoyl-CoA + Diphosphate (R01280, EC 6.2.1.3). Catalysed by long-chain-fatty-acid---CoA ligase: fadD (RB151_021100), RB151_030580.
* Ubiquinone + NADH + H+ => Ubiquinol + NAD+. Ubiquinone + NADH + H+ + 4 H+ <=> Ubiquinol + NAD+ + 4 H+ (R11945, EC 7.1.1.2). Catalysed by NADH-quinone oxidoreductase subunit A: ndhC (RB151_026720); NADH-quinone oxidoreductase subunit B: nuoB (RB151_026710); NADH-quinone oxidoreductase subunit E: nuoE (RB151_026690); NADH-quinone oxidoreductase subunit F: nuoF (RB151_026680); NADH-quinone oxidoreductase subunit G: nuoG (RB151_026670); NADH-quinone oxidoreductase subunit H: nuoH (RB151_026660); NADH-quinone oxidoreductase subunit I: nuoI (RB151_026650); NADH-quinone oxidoreductase subunit J: nuoJ (RB151_026640); NADH-quinone oxidoreductase subunit K: nuoK (RB151_026630); NADH-quinone oxidoreductase subunit L: nuoL (RB151_026620); NADH-quinone oxidoreductase subunit M: nuoM (RB151_026610); NADH-quinone oxidoreductase subunit N: nuoN (RB151_026600); NADH-quinone oxidoreductase subunit C/D: nuoC (RB151_026700).
* D-Ribose 5-phosphate <=> 5-Phospho-alpha-D-ribose 1-diphosphate. ATP + D-Ribose 5-phosphate <=> AMP + 5-Phospho-alpha-D-ribose 1-diphosphate (R01049, EC 2.7.6.1). Catalysed by ribose-phosphate pyrophosphokinase: prs (RB151_020460).
* 2-Oxoadipate <=> Glutaryl-CoA. 2-Oxoadipate + CoA + NAD+ <=> Glutaryl-CoA + CO2 + NADH + H+ (R01933, EC 1.2.1.-). Catalysed by dihydrolipoyl dehydrogenase: lpdA; 2-oxoglutarate dehydrogenase E2 component (dihydrolipoamide succinyltransferase): sucB.
* Malonyl-[acyl-carrier protein] + Hexadecanoyl-[acp] <=> 3-Oxostearoyl-[acp]. Hexadecanoyl-[acp] + Malonyl-[acyl-carrier protein] <=> 3-Oxostearoyl-[acp] + Acyl-carrier protein + CO2 (R07762, EC 2.3.1.179, 2.3.1.41). Catalysed by 3-oxoacyl-[acyl-carrier-protein] synthase I: fabB; 3-oxoacyl-[acyl-carrier-protein] synthase II: fabF_1, fabF_2.
* 3-Oxostearoyl-[acp] <=> (3R)-3-Hydroxyoctadecanoyl-[acyl-carrier protein]. 3-Oxostearoyl-[acp] + NADPH + H+ <=> (3R)-3-Hydroxyoctadecanoyl-[acyl-carrier protein] + NADP+ (R07763, EC 1.1.1.100). Catalysed by 3-oxoacyl-[acyl-carrier protein] reductase: bdcA, fabG_1, fabG_2, fabG_3, fabG_4, fabG_6.
* (3R)-3-Hydroxyoctadecanoyl-[acyl-carrier protein] <=> (2E)-Octadecenoyl-[acp]. (3R)-3-Hydroxyoctadecanoyl-[acyl-carrier protein] <=> (2E)-Octadecenoyl-[acp] + H2O (R07764, EC 2.3.1.-, 4.2.1.-). Catalysed by 3-hydroxyacyl-[acyl-carrier-protein] dehydratase: fabZ.
* Octanoic acid <=> [Lipoyl-carrier protein E2]-N6-octanoyl-L-lysine. ATP + Octanoic acid + Lipoyl-carrier protein E2 <=> [Lipoyl-carrier protein E2]-N6-octanoyl-L-lysine + AMP + Diphosphate (R12429, EC 6.3.1.20). Catalysed by lipoate---protein ligase: lplA (RB151_019310).
* Retinol <=> Retinal. Retinol + NAD+ <=> Retinal + NADH + H+ (R02124, EC 1.1.1.1). Catalysed by S-(hydroxymethyl)glutathione dehydrogenase / alcohol dehydrogenase: RB151_029190, frmA (RB151_029740).
* CoA <=> Acyl-carrier protein. CoA + Apo-[acyl-carrier protein] <=> Adenosine 3',5'-bisphosphate + Acyl-carrier protein (R01625, EC 2.7.8.7). Catalysed by holo-[acyl-carrier protein] synthase: acpS (RB151_028480).
* Acyl-carrier protein <=> Pantetheine 4'-phosphate. Acyl-carrier protein + H2O <=> Pantetheine 4'-phosphate + Apo-[acyl-carrier protein] (R01623, EC 3.1.4.14). Catalysed by acyl carrier protein phosphodiesterase: acpH (RB151_007110).
* Pantetheine 4'-phosphate <=> Dephospho-CoA. Dephospho-CoA + H2O <=> Pantetheine 4'-phosphate + AMP (R03036, EC 3.6.1.9). Catalysed by nucleoside triphosphate diphosphatase: mazG (RB151_033980).
* Acetoacetyl-CoA <=> (S)-3-Hydroxybutanoyl-CoA. (S)-3-Hydroxybutanoyl-CoA + NADP+ <=> Acetoacetyl-CoA + NADPH + H+ (R01976, EC 1.1.1.157). Catalysed by 3-hydroxybutyryl-CoA dehydrogenase: paaH.
* (S)-3-Hydroxybutanoyl-CoA <=> (R)-3-Hydroxybutanoyl-CoA (R03276, EC 5.1.2.3). Catalysed by 3-hydroxyacyl-CoA dehydrogenase / enoyl-CoA hydratase / 3-hydroxybutyryl-CoA epimerase: fadJ; 3-hydroxyacyl-CoA dehydrogenase / enoyl-CoA hydratase / 3-hydroxybutyryl-CoA epimerase / enoyl-CoA isomerase: fadB.
* Crotonoyl-CoA <=> Butanoyl-CoA. Butanoyl-CoA + NAD+ <=> Crotonoyl-CoA + NADH + H+ (R01171, EC 1.3.1.44). Catalysed by enoyl-[acyl-carrier protein] reductase / trans-2-enoyl-CoA reductase (NAD+): RB151_018400.
* Propanoyl-CoA <=> Propanoyl phosphate. Propanoyl-CoA + Orthophosphate <=> Propanoyl phosphate + CoA (R00921, EC 2.3.1.8). Catalysed by phosphate acetyltransferase: pta; putative phosphotransacetylase: pduL.
* Propanoyl-CoA <=> 2-Methylacetoacetyl-CoA. Propanoyl-CoA + Acetyl-CoA <=> CoA + 2-Methylacetoacetyl-CoA (R00927, EC 2.3.1.16). Catalysed by acetyl-CoA acyltransferase: fadA, fadI.
* Fumarate <=> L-Aspartate. L-Aspartate <=> Fumarate + Ammonia (R00490, EC 4.3.1.1). Catalysed by aspartate ammonia-lyase: aspA (RB151_038660).
* L-Glutamate <=> L-Glutamine. L-Glutamine + H2O <=> L-Glutamate + Ammonia (R00256, EC 3.5.1.2, 6.3.5.5). Catalysed by glutaminase: glsA2 (RB151_009490), glsA1 (RB151_011680); carbamoyl-phosphate synthase large subunit: carB; carbamoyl-phosphate synthase small subunit: carA_1.
* L-Glutamate <=> D-Glutamate (R00260, EC 5.1.1.3). Catalysed by glutamate racemase: murI (RB151_043010).
* 2-Oxoglutarate <=> L-Glutamate. 2 L-Glutamate + NADP+ <=> L-Glutamine + 2-Oxoglutarate + NADPH + H+ (R00114, EC 1.4.1.13). Catalysed by glutamate synthase (NADPH) small chain: gltD.
* L-Glutamate <=> (S)-1-Pyrroline-5-carboxylate. (S)-1-Pyrroline-5-carboxylate + NAD+ + 2 H2O <=> L-Glutamate + NADH + H+ (R00707, EC 1.2.1.88). Catalysed by RHH-type transcriptional regulator, proline utilization regulon repressor / proline dehydrogenase / delta 1-pyrroline-5-carboxylate dehydrogenase: putA_1.
* Glyoxylate <=> Glycolate. Glycolate + NADP+ <=> Glyoxylate + NADPH + H+ (R00465, EC 1.1.1.79). Catalysed by glyoxylate/hydroxypyruvate/2-ketogluconate reductase: ghrB; glyoxylate/hydroxypyruvate reductase: ghrA.
* (4R)-4-Hydroxy-2-oxoglutarate <=> L-erythro-4-Hydroxyglutamate. L-erythro-4-Hydroxyglutamate + 2-Oxoglutarate <=> (4R)-4-Hydroxy-2-oxoglutarate + L-Glutamate (R05052, EC 2.6.1.1). Catalysed by aspartate aminotransferase: aspC.
* L-erythro-4-Hydroxyglutamate <=> L-1-Pyrroline-3-hydroxy-5-carboxylate. L-1-Pyrroline-3-hydroxy-5-carboxylate + NAD+ + 2 H2O <=> L-erythro-4-Hydroxyglutamate + NADH + H+ (R04444, EC 1.2.1.88). Catalysed by RHH-type transcriptional regulator, proline utilization regulon repressor / proline dehydrogenase / delta 1-pyrroline-5-carboxylate dehydrogenase: putA_1.
* L-erythro-4-Hydroxyglutamate <=> L-1-Pyrroline-3-hydroxy-5-carboxylate. L-1-Pyrroline-3-hydroxy-5-carboxylate + NADP+ + 2 H2O <=> L-erythro-4-Hydroxyglutamate + NADPH + H+ (R04445, EC 1.2.1.88). Catalysed by RHH-type transcriptional regulator, proline utilization regulon repressor / proline dehydrogenase / delta 1-pyrroline-5-carboxylate dehydrogenase: putA_1.
* L-erythro-4-Hydroxyglutamate <=> L-4-Hydroxyglutamate semialdehyde. L-erythro-4-Hydroxyglutamate + NADH + H+ <=> L-4-Hydroxyglutamate semialdehyde + NAD+ + H2O (R05051, EC 1.2.1.88). Catalysed by RHH-type transcriptional regulator, proline utilization regulon repressor / proline dehydrogenase / delta 1-pyrroline-5-carboxylate dehydrogenase: putA_1.
* (4R)-4-Hydroxy-2-oxoglutarate <=> L-erythro-4-Hydroxyglutamate. D-Aspartate + (4R)-4-Hydroxy-2-oxoglutarate <=> Oxaloacetate + L-erythro-4-Hydroxyglutamate (R05053, EC 2.6.1.21). Catalysed by D-alanine transaminase: dat (RB151_026190).
* Pyridoxine <=> Pyridoxine phosphate. ATP + Pyridoxine <=> ADP + Pyridoxine phosphate (R01909, EC 2.7.1.35). Catalysed by pyridoxine kinase: pdxY (RB151_019700), pdxK (RB151_021000).
* Pyridoxine <=> Pyridoxine phosphate. Pyridoxine + Orthophosphate <=> Pyridoxine phosphate + H2O (R01911, EC 3.1.3.74). Catalysed by sugar-phosphatase / pyridoxal phosphatase: yigL (RB151_041770).
* Glycine <=> L-2-Amino-3-oxobutanoic acid. Acetyl-CoA + Glycine <=> CoA + L-2-Amino-3-oxobutanoic acid (R00371, EC 2.3.1.29). Catalysed by glycine C-acetyltransferase: kbl (RB151_044210).
* Glycine <=> L-Threonine. L-Threonine <=> Glycine + Acetaldehyde (R00751, EC 4.1.2.48). Catalysed by threonine aldolase: ltaE (RB151_022390).
* L-Threonine <=> L-2-Amino-3-oxobutanoic acid. L-Threonine + NAD+ <=> L-2-Amino-3-oxobutanoic acid + NADH + H+ (R01465, EC 1.1.1.103). Catalysed by threonine 3-dehydrogenase: tdh (RB151_044200).
* Ammonia <=> Hydroxylamine. Ammonia + NAD+ + H2O <=> Hydroxylamine + NADH + H+ (R00143, EC 1.7.99.1). Catalysed by hydroxylamine reductase: hcp (RB151_030900).
* Ammonia <=> Carbamoyl phosphate. ATP + Ammonia + HCO3- <=> ADP + Carbamoyl phosphate + H2O (R00150, EC 2.7.2.2). Catalysed by carbamate kinase: arcC2 (RB151_002190).
* alpha-Aminopropiononitrile <=> Alanine. alpha-Aminopropiononitrile + 2 H2O <=> Alanine + Ammonia (R03542, EC 3.5.5.1). Catalysed by nitrilase: nitA (RB151_005010).
* gamma-Amino-gamma-cyanobutanoate <=> Glutamate. gamma-Amino-gamma-cyanobutanoate + 2 H2O <=> Glutamate + Ammonia (R01887, EC 3.5.5.1). Catalysed by nitrilase: nitA.
* L-Aspartate <=> D-Aspartate (R00491, EC 5.1.1.13). Catalysed by aspartate racemase: RB151_008750, RB151_018560.
* Acetate <=> Acetyl adenylate. ATP + Acetate <=> Diphosphate + Acetyl adenylate (R00316, EC 6.2.1.1). Catalysed by acetyl-CoA synthetase: acs.
* Acetyl adenylate <=> Acetyl-CoA. Acetyl adenylate + CoA <=> AMP + Acetyl-CoA (R00236, EC 6.2.1.1). Catalysed by acetyl-CoA synthetase: acs.
* Acetaldehyde <=> Phosphonoacetaldehyde. Phosphonoacetaldehyde + H2O <=> Acetaldehyde + Orthophosphate (R00747, EC 3.11.1.1). Catalysed by phosphonoacetaldehyde hydrolase: phnX (RB151_040690).
* (S)-Lactate <=> Lactoyl-CoA. Lactoyl-CoA + Propanoate <=> (S)-Lactate + Propanoyl-CoA (R01449, EC 2.8.3.1). Catalysed by propionate CoA-transferase: ydiF (RB151_039760).
* Acetyl phosphate <=> Acetate. Acetyl phosphate + H2O <=> Acetate + Orthophosphate (R00317, EC 3.6.1.7). Catalysed by acylphosphatase: yccX (RB151_013610).
* Pyruvate <=> Acetyl-CoA. Pyruvate + CoA + NAD+ <=> Acetyl-CoA + CO2 + NADH + H+ (R00209, EC 1.2.1.104). Catalysed by pyruvate dehydrogenase E1 component: aceE (RB151_030250); dihydrolipoyl dehydrogenase: lpdA; pyruvate dehydrogenase E2 component (dihydrolipoyllysine-residue acetyltransferase): aceF (RB151_030240).
* Pyruvate <=> Acetyl-CoA. Acetyl-CoA + Formate <=> CoA + Pyruvate (R00212, EC 2.3.1.54). Catalysed by formate C-acetyltransferase: pflB (RB151_012940).
* Pyruvate <=> (R)-Lactate. (R)-Lactate + NAD+ <=> Pyruvate + NADH + H+ (R00704, EC 1.1.1.28). Catalysed by D-lactate dehydrogenase (quinone): dld (RB151_025770); D-lactate dehydrogenase: ldhA (RB151_021310).
* Pyruvate <=> L-Cysteine. L-Cysteine + H2O <=> Hydrogen sulfide + Pyruvate + Ammonia (R00782, EC 4.4.1.1, 4.4.1.13). Catalysed by cystathionine gamma-lyase: metC_3; cysteine-S-conjugate beta-lyase: metC_1, metC_2.
* L-Cystine <=> Thiocysteine. L-Cystine + H2O <=> Pyruvate + Ammonia + Thiocysteine (R02408, EC 4.4.1.1, 4.4.1.13). Catalysed by cystathionine gamma-lyase: metC_3; cysteine-S-conjugate beta-lyase: metC_1, metC_2.
* L-Cysteate <=> 3-Sulfopyruvate. L-Cysteate + 2-Oxoglutarate <=> 3-Sulfopyruvate + L-Glutamate (R02433, EC 2.6.1.1). Catalysed by aspartate aminotransferase: aspC.
* Pyruvate <=> D-Alanine. D-Alanine + 2-Oxoglutarate <=> Pyruvate + D-Glutamate (R01148, EC 2.6.1.21). Catalysed by D-alanine transaminase: dat.
* D-Alanine <=> D-Alanyl-D-alanine. ATP + 2 D-Alanine <=> ADP + Orthophosphate + D-Alanyl-D-alanine (R01150, EC 6.3.2.4). Catalysed by D-alanine-D-alanine ligase: ddlA (RB151_022050), ddl (RB151_030430).
* Pyruvate <=> D-Alanine. D-Amino acid + Pyruvate <=> 2-Oxo acid + D-Alanine (R01344, EC 2.6.1.21). Catalysed by D-alanine transaminase: dat.
* Pyruvate <=> Mercaptopyruvate. Mercaptopyruvate + Thioredoxin <=> Hydrogen sulfide + Pyruvate + Thioredoxin disulfide (R03105, EC 2.8.1.2). Catalysed by thiosulfate/3-mercaptopyruvate sulfurtransferase: sseA (RB151_011840).
* L-Cysteine <=> D-Cysteine (R00903, EC 5.1.1.10). Catalysed by amino-acid racemase: RB151_019980; amino-acid racemase: alr_2.
* D-Cysteine <=> Pyruvate. D-Cysteine + H2O <=> Hydrogen sulfide + Ammonia + Pyruvate (R01874, EC 4.4.1.15). Catalysed by D-cysteine desulfhydrase: dcyD_1 (RB151_022170), dcyD_2 (RB151_031450).
* Pyruvate <=> Acetate. Pyruvate + Ubiquinone + H2O <=> Acetate + Ubiquinol + CO2 (R03145, EC 1.2.5.1). Catalysed by pyruvate dehydrogenase (quinone): poxB (RB151_002500).
* 3-Sulfinylpyruvate <=> 3-Sulfino-L-alanine. 3-Sulfino-L-alanine + 2-Oxoglutarate <=> 3-Sulfinylpyruvate + L-Glutamate (R02619, EC 2.6.1.1). Catalysed by aspartate aminotransferase: aspC.
* L-Cysteine + [Enzyme]-cysteine <=> [Enzyme]-S-sulfanylcysteine. [Enzyme]-cysteine + L-Cysteine <=> [Enzyme]-S-sulfanylcysteine + L-Alanine (R07460, EC 2.8.1.7). Catalysed by cysteine desulfurase: iscS (RB151_028020).
* 3-Sulfino-L-alanine <=> Hypotaurine. 3-Sulfino-L-alanine <=> Hypotaurine + CO2 (R02466, EC 4.1.1.15). Catalysed by glutamate decarboxylase: gadB.
* Taurine <=> L-Cysteate. L-Cysteate <=> Taurine + CO2 (R01682, EC 4.1.1.15). Catalysed by glutamate decarboxylase: gadB.

The pathway described above: Metabolic pathways - Providencia rettgeri
KEGG pathway prg01100
